CH (cumbof/muODE): mycobacterial sulfolipid biosynthesis
Organism: an organism or community that the file does not name
6 reactions and 4 genes.

reaction | equation | compartment | EC | gene rule | PMID
rxn06556_c0: Dodecanoyl-[acyl-carrier-protein] hydrolase | H2O + Dodecanoyl-ACP -> H+ + ACP + ddca | cytosol | 3.1.2.21 | CP036523_1_2032 or CP036523_1_2107 or CP036523_1_2140 or CP036523_1_921 | -
rxn08433_c0: fatty-acyl-ACP hydrolase | H2O + Decanoyl-ACP -> H+ + ACP + Decanoate | cytosol | 3.1.2.14 | - | -
rxn08434_c0: fatty-acyl-ACP hydrolase | H2O + Myristoyl-ACP -> H+ + ACP + Myristic acid | cytosol | 3.1.2.14 | - | -
rxn08438_c0: fatty-acyl-ACP hydrolase | H2O + Octanoyl-ACP -> H+ + ACP + octanoate | cytosol | 3.1.2.14 | - | -
rxn09456_c0: fatty-acyl-ACP hydrolase | H2O + Octadecanoyl-ACP -> H+ + ACP + ocdca | cytosol | 3.1.2.14 | - | -
rxn34724_c0: RXN-9548 | H2O + Stearoyl-[acyl-carrier protein] -> H+ + ACP + ocdca | cytosol | 3.1.2.14 | - | -